One subsystem of KBase model GCF_000017685.1, a genome-scale metabolic model of Leptospira biflexa serovar Patoc strain 'Patoc 1 (Paris)': 12 reactions and 16 genes.
The model file names no subsystems; reactions are grouped by the subsystem or pathway that their identifiers have in BiGG, VMH, KEGG or MetaCyc, so a group may be only a fragment of its pathway.

1. L-Aspartic acid:oxygen oxidoreductase (deaminating), EC 1.4.3.16, 1.4.3.2
   H2O + O2 + L-Aspartate → NH3 + H2O2 + Oxaloacetate  (cytosol)
   Genes: LEPBI_RS02315
   KEGG R00357

2. L-Aspartate:2-oxoglutarate aminotransferase, EC 2.6.1.1
   2-Oxoglutarate + L-Aspartate ⇌ L-Glutamate + Oxaloacetate  (cytosol)
   Genes: LEPBI_RS04470 and LEPBI_RS11440 and LEPBI_RS07150 and LEPBI_RS06910 and LEPBI_RS12515
   KEGG R00355

3. L-glutamine:D-fructose-6-phosphate isomerase (deaminating), EC 2.6.1.16
   L-Glutamine + D-fructose-6-phosphate ⇌ L-Glutamate + D-Glucosamine phosphate  (cytosol)
   Genes: LEPBI_RS02535
   KEGG R00768

4. 4-Aminobutanoate:2-oxoglutarate aminotransferase, EC 2.6.1.19
   2-Oxoglutarate + GABA ⇌ L-Glutamate + 4-Oxobutanoate  (cytosol)
   Genes: LEPBI_RS13060
   KEGG R01648

5. L-Glutamate:ammonia ligase (ADP-forming), EC 6.3.1.2
   ATP + NH3 + L-Glutamate → ADP + Phosphate + L-Glutamine + H+  (cytosol)
   Genes: LEPBI_RS06960
   KEGG R00253

6. L-Glutamine amidohydrolase, EC 3.5.1.2, 3.5.1.38, 6.3.5.4
   H2O + L-Glutamine → NH3 + L-Glutamate  (cytosol)
   Genes: LEPBI_RS06520
   KEGG R00256

7. L-Glutamate:NADP+ oxidoreductase (transaminating), EC 1.4.1.13
   NADP + 2 L-Glutamate ⇌ NADPH + 2-Oxoglutarate + L-Glutamine + H+  (cytosol)
   Genes: LEPBI_RS17410 and LEPBI_RS17405
   KEGG R00114

8. L-aspartate:L-glutamine amido-ligase (AMP-forming), EC 6.3.5.4
   H2O + ATP + L-Aspartate + L-Glutamine → PPi + AMP + L-Glutamate + 2 H+ + L-Asparagine  (cytosol)
   KEGG R00578

9. Succinate-semialdehyde:NADP+ oxidoreductase, EC 1.2.1.16, 1.2.1.79
   H2O + NADP + 4-Oxobutanoate → NADPH + Succinate + 2 H+  (cytosol)
   Genes: LEPBI_RS13055
   KEGG R00714

10. L-Citrulline:L-aspartate ligase (AMP-forming), EC 6.3.4.5
   ATP + L-Aspartate + Citrulline ⇌ PPi + AMP + 2 H+ + L-Argininosuccinate  (cytosol)
   Genes: LEPBI_RS00440
   KEGG R01954

11. 2-(Nomega-L-arginino)succinate arginine-lyase (fumarate-forming), EC 4.3.2.1
   L-Argininosuccinate ⇌ L-Arginine + Fumarate  (cytosol)
   Genes: LEPBI_RS07925
   KEGG R01086

12. L-Aspartate ammonia-lyase, EC 3.5.1.38, 4.3.1.1
   L-Aspartate ⇌ NH3 + Fumarate  (cytosol)
   Genes: LEPBI_RS17310
   KEGG R00490

Subsystem: Alanine, aspartate and glutamate metabolism